A KEGG organism pathway
Organism: Rickettsia prowazekii BuV67-CWPP (Prokaryotes > Bacteria > Alphaproteobacteria > Rickettsia)
The steps and any description are KEGG's general ones. This genome's genes are matched to them by orthology.

Reactions:
  (2E)-5-Methylhexa-2,4-dienoyl-CoA => 3-Hydroxy-5-methylhex-4-enoyl-CoA. (2E)-5-Methylhexa-2,4-dienoyl-CoA + H2O <=> 3-Hydroxy-5-methylhex-4-enoyl-CoA (R08093, EC 4.2.1.17). Catalysed by 3-hydroxyacyl-CoA dehydrogenase / enoyl-CoA hydratase / 3-hydroxybutyryl-CoA epimerase: MA1_02675.
  3-Hydroxy-5-methylhex-4-enoyl-CoA => 5-Methyl-3-oxo-4-hexenoyl-CoA. 3-Hydroxy-5-methylhex-4-enoyl-CoA + NAD+ <=> 5-Methyl-3-oxo-4-hexenoyl-CoA + NADH + H+ (R08094, EC 1.1.1.35). Catalysed by 3-hydroxyacyl-CoA dehydrogenase / enoyl-CoA hydratase / 3-hydroxybutyryl-CoA epimerase: MA1_02675.
  cis-2-Methyl-5-isopropylhexa-2,5-dienoyl-CoA => 3-Hydroxy-2,6-dimethyl-5-methylene-heptanoyl-CoA. cis-2-Methyl-5-isopropylhexa-2,5-dienoyl-CoA + H2O <=> 3-Hydroxy-2,6-dimethyl-5-methylene-heptanoyl-CoA (R06411, EC 4.2.1.17). Catalysed by 3-hydroxyacyl-CoA dehydrogenase / enoyl-CoA hydratase / 3-hydroxybutyryl-CoA epimerase: MA1_02675.
  trans-2-Methyl-5-isopropylhexa-2,5-dienoyl-CoA => 3-Hydroxy-2,6-dimethyl-5-methylene-heptanoyl-CoA. trans-2-Methyl-5-isopropylhexa-2,5-dienoyl-CoA + H2O <=> 3-Hydroxy-2,6-dimethyl-5-methylene-heptanoyl-CoA (R06412, EC 4.2.1.17). Catalysed by 3-hydroxyacyl-CoA dehydrogenase / enoyl-CoA hydratase / 3-hydroxybutyryl-CoA epimerase: MA1_02675.

Name of this pathway: Pinene, camphor and geraniol degradation - Rickettsia prowazekii BuV67-CWPP
KEGG pathway rpo00907
Class: Metabolism > Metabolism of terpenoids and polyketides
